One subsystem of SRR9206104.asm1 (Gibbons-Lab/2021_microbiome_course_data), a genome-scale metabolic model of an organism or community that the file does not name: 3 reactions and 5 genes.
The model file names no subsystems; reactions are grouped by the subsystem or pathway that their identifiers have in BiGG, VMH, KEGG or MetaCyc, so a group may be only a fragment of its pathway.

- 4 Hydroxy 2 oxoglutarate <-> Glyoxylate + Pyruvate in the cytosol. 2-dehydro-3-deoxy-phosphogluconate aldolase (EC 4.1.3.16, 4.1.3.42), encoded by k141_850_49.
- Glyoxylate + H2O + NAD+ -> 2 H+ + NADH + Oxalate in the cytosol. Glyoxylate oxidase, encoded by k141_473_11.
- (R)-3-Hydroxybutyryl-CoA <-> Crotonoyl-CoA + H2O in the cytosol. (3R)-3-Hydroxybutanoyl-CoA hydro-lyase (EC 4.2.1.55), encoded by k141_1084_270 or k141_1084_42 or k141_824_117.

Genes: k141_850_49, k141_473_11, k141_1084_270, k141_1084_42, k141_824_117

Subsystem: Glyoxylate and dicarboxylate metabolism